Central Metabolism in an organism or community that the file does not name
Subsystem of GCF_020709455.1 (pascalaldo/bigg_models_data), a genome-scale metabolic model of an organism or community that the file does not name. It holds 4 reactions and 4 genes.
The model file names no subsystems; reactions are grouped by the subsystem or pathway that their identifiers have in BiGG, VMH, KEGG or MetaCyc, so a group may be only a fragment of its pathway.

1. 1,3-propanediol dehydrogenase, EC 1.1.1.202
   3-Hydroxypropanal + H+ + Nicotinamide adenine dinucleotide - reduced ⇌ 1,3-Propanediol + Nicotinamide adenine dinucleotide  (cytosol)
   Genes: CLOINNGCF_020709455_16925

2. Fumarate reductase / succinate dehydrogenase (irreversible) (periplasmic, membrane potential dissipating)
   2 H+ [periplasm] + Menaquinone 8 [cytosol] + Succinate [cytosol] → Fumarate [cytosol] + 2 H+ [cytosol] + Menaquinol 8 [cytosol]
   Genes: CLOINNGCF_020709455_03235

3. Inositol 2-dehydrogenase, EC 1.1.1.18
   Myo-Inositol + Nicotinamide adenine dinucleotide → 2-Inosose + H+ + Nicotinamide adenine dinucleotide - reduced  (cytosol)
   Genes: CLOINNGCF_020709455_13815

4. Pyruvate,phosphate dikinase., EC 2.7.9.1
   ATP + Phosphate + Pyruvate → AMP + H+ + Phosphoenolpyruvate + Diphosphate  (cytosol)
   Genes: CLOINNGCF_020709455_07455

Genes: CLOINNGCF_020709455_16925, CLOINNGCF_020709455_03235, CLOINNGCF_020709455_13815, CLOINNGCF_020709455_07455